GCA_001314995.1 (dienerlab/2026_strain_course): glycolysis IV (plant cytosol)
Organism: an organism or community that the file does not name
37 reactions and 13 genes.

- 2-Phospho-D-glycerate <-> H2O + Phosphoenolpyruvate in the cytosol. 2-phospho-D-glycerate hydro-lyase (phosphoenolpyruvate-forming) (EC 4.2.1.11), encoded by CP012938_1_4687.
- H+ + ADP + Phosphoenolpyruvate -> Pyruvate + ATP in the cytosol. ATP:pyruvate 2-O-phosphotransferase (EC 2.7.1.40), encoded by CP012938_1_2893.
- H+ + Phosphoenolpyruvate + GDP -> Pyruvate + GTP in the cytosol. GTP:pyruvate 2-O-phosphotransferase (EC 2.7.1.40), encoded by CP012938_1_2893.
- H+ + Phosphoenolpyruvate + CDP -> Pyruvate + CTP in the cytosol. CTP:pyruvate 2-O-phosphotransferase (EC 2.7.1.40), encoded by CP012938_1_2893.
- CTP + D-fructose-6-phosphate -> H+ + CDP + D-fructose-1,6-bisphosphate in the cytosol. CTP:D-fructose-6-phosphate 1-phosphotransferase (EC 2.7.1.11), encoded by CP012938_1_2064 or CP012938_1_3427.
- D-fructose-1,6-bisphosphate <-> Glycerone-phosphate + Glyceraldehyde3-phosphate in the cytosol. D-fructose-1,6-bisphosphate D-glyceraldehyde-3-phosphate-lyase (glycerone-phosphate-forming) (EC 4.1.2.13), encoded by CP012938_1_1683 or CP012938_1_1741.
- Glyceraldehyde3-phosphate <-> Glycerone-phosphate in the cytosol. D-glyceraldehyde-3-phosphate aldose-ketose-isomerase (EC 5.3.1.1), encoded by CP012938_1_3973.
- Sedoheptulose 1,7-bisphosphate <-> Glycerone-phosphate + D-Erythrose4-phosphate in the cytosol. Sedoheptulose 1,7-bisphosphate D-glyceraldehyde-3-phosphate-lyase (EC 4.1.2.13), encoded by CP012938_1_1683 or CP012938_1_1741.
- D-fructose-1-phosphate <-> Glycerone-phosphate + D-Glyceraldehyde in the cytosol. D-Fructose 1-phosphate D-glyceraldehyde-3-phosphate-lyase (EC 4.1.2.13), encoded by CP012938_1_1683 or CP012938_1_1741.
- 1,6-di-O-phosphonato-beta-D-fructofuranose <-> Glycerone-phosphate + Glyceraldehyde3-phosphate in the cytosol. beta-D-fructose-1,6-bisphosphate D-glyceraldehyde-3-phosphate-lyase (glycerone-phosphate-forming) (EC 4.1.2.13), encoded by CP012938_1_1683 or CP012938_1_1741.
- H2O + NADP + Glyceraldehyde3-phosphate -> 2 H+ + NADPH + 3-Phosphoglycerate in the cytosol. D-glyceraldehyde 3-phosphate:NADP+ oxidoreductase (EC 1.2.1.9), no gene assigned.
- ATP + 3-Phosphoglycerate <-> ADP + 1,3-Bisphospho-D-glycerate in the cytosol. ATP:3-phospho-D-glycerate 1-phosphotransferase (EC 2.7.2.3), encoded by CP012938_1_1721.
- Phosphate + NAD + Glyceraldehyde3-phosphate <-> H+ + NADH + 1,3-Bisphospho-D-glycerate in the cytosol. D-Glyceraldehyde-3-phosphate:NAD+ oxidoreductase(phosphorylating) (EC 1.2.1.12), encoded by CP012938_1_4453.
- 2-Phospho-D-glycerate <-> 3-Phosphoglycerate in the cytosol. 2-Phospho-D-glycerate 2,3-phosphomutase (EC 5.4.2.12), encoded by CP012938_1_1684 or CP012938_1_2341 or CP012938_1_3493.
- CTP + Sedoheptulose7-phosphate -> H+ + CDP + Sedoheptulose 1,7-bisphosphate in the cytosol. CTP:Sedoheptulose 7-phosphate 1-phosphotransferase (EC 2.7.1.11), encoded by CP012938_1_2064 or CP012938_1_3427.
- CTP + D-Tagatose 6-phosphate -> H+ + CDP + D-Tagatose 1,6-biphosphate in the cytosol. CTP:D-Tagatose 6-phosphate 1-phosphotransferase (EC 2.7.1.11), encoded by CP012938_1_2064 or CP012938_1_3427.
- CTP + 6-O-phosphonato-beta-D-fructofuranose -> H+ + CDP + 1,6-di-O-phosphonato-beta-D-fructofuranose in the cytosol. CTP:D-fructose-6-phosphate 1-phosphotransferase (EC 2.7.1.11), encoded by CP012938_1_2064 or CP012938_1_3427.
- H+ + UDP + Phosphoenolpyruvate -> Pyruvate + UTP in the cytosol. UTP:pyruvate 2-O-phosphotransferase (EC 2.7.1.40), encoded by CP012938_1_2893.
- UTP + D-fructose-6-phosphate -> H+ + UDP + D-fructose-1,6-bisphosphate in the cytosol. UTP:D-fructose-6-phosphate 1-phosphotransferase (EC 2.7.1.11), encoded by CP012938_1_2064 or CP012938_1_3427.
- UTP + Sedoheptulose7-phosphate -> H+ + UDP + Sedoheptulose 1,7-bisphosphate in the cytosol. UTP:Sedoheptulose 7-phosphate 1-phosphotransferase (EC 2.7.1.11), encoded by CP012938_1_2064 or CP012938_1_3427.
- UTP + D-Tagatose 6-phosphate -> H+ + UDP + D-Tagatose 1,6-biphosphate in the cytosol. UTP:D-Tagatose 6-phosphate 1-phosphotransferase (EC 2.7.1.11), encoded by CP012938_1_2064 or CP012938_1_3427.
- UTP + 6-O-phosphonato-beta-D-fructofuranose -> H+ + UDP + 1,6-di-O-phosphonato-beta-D-fructofuranose in the cytosol. UTP:D-fructose-6-phosphate 1-phosphotransferase (EC 2.7.1.11), encoded by CP012938_1_2064 or CP012938_1_3427.
- H+ + Phosphoenolpyruvate + IDP -> Pyruvate + ITP in the cytosol. ITP:pyruvate 2-O-phosphotransferase (EC 2.7.1.40), encoded by CP012938_1_2893.
- ITP + D-fructose-6-phosphate -> H+ + IDP + D-fructose-1,6-bisphosphate in the cytosol. ITP:D-fructose-6-phosphate 1-phosphotransferase (EC 2.7.1.11), encoded by CP012938_1_2064 or CP012938_1_3427.
- ITP + Sedoheptulose7-phosphate -> H+ + IDP + Sedoheptulose 1,7-bisphosphate in the cytosol. ITP:Sedoheptulose 7-phosphate 1-phosphotransferase (EC 2.7.1.11), encoded by CP012938_1_2064 or CP012938_1_3427.
- ITP + D-Tagatose 6-phosphate -> H+ + IDP + D-Tagatose 1,6-biphosphate in the cytosol. ITP:D-Tagatose 6-phosphate 1-phosphotransferase (EC 2.7.1.11), encoded by CP012938_1_2064 or CP012938_1_3427.
- ITP + 6-O-phosphonato-beta-D-fructofuranose -> H+ + IDP + 1,6-di-O-phosphonato-beta-D-fructofuranose in the cytosol. ITP:D-fructose-6-phosphate 1-phosphotransferase (EC 2.7.1.11), encoded by CP012938_1_2064 or CP012938_1_3427.
- H+ + Phosphoenolpyruvate + dADP -> Pyruvate + dATP in the cytosol. dATP:pyruvate 2-O-phosphotransferase (EC 2.7.1.40), encoded by CP012938_1_2893.
- H+ + Phosphoenolpyruvate + dGDP -> Pyruvate + dGTP in the cytosol. dGTP:pyruvate 2-O-phosphotransferase (EC 2.7.1.40), encoded by CP012938_1_2893.
- H+ + Phosphoenolpyruvate + NDP -> Pyruvate + NTP in the cytosol. NTP:pyruvate O2-phosphotransferase (EC 2.7.1.40), encoded by CP012938_1_2893.
- ATP + D-fructose-6-phosphate -> H+ + ADP + D-fructose-1,6-bisphosphate in the cytosol. ATP:D-fructose-6-phosphate 1-phosphotransferase (EC 2.7.1.11), encoded by CP012938_1_2064 or CP012938_1_3427.
- PPi + D-fructose-6-phosphate -> H+ + Phosphate + D-fructose-1,6-bisphosphate in the cytosol. diphosphate:D-fructose-6-phosphate 1-phosphotransferase (EC 2.7.1.90), encoded by CP012938_1_152 or CP012938_1_2064 or CP012938_1_3427.
- ATP + Sedoheptulose7-phosphate -> H+ + ADP + Sedoheptulose 1,7-bisphosphate in the cytosol. ATP:Sedoheptulose 7-phosphate 1-phosphotransferase (EC 2.7.1.11), encoded by CP012938_1_2064 or CP012938_1_3427.
- ATP + D-Tagatose 6-phosphate -> H+ + ADP + D-Tagatose 1,6-biphosphate in the cytosol. ATP:D-tagatose-6-phosphate 1-phosphotransferase (EC 2.7.1.11), encoded by CP012938_1_2064 or CP012938_1_3427.
- 3-Phospho-D-erythronate <-> H2O + Phosphoenol-4-deoxy-3-tetrulosonate in the cytosol. 3-Phospho-D-erythronate hydro-lyase (EC 4.2.1.11), encoded by CP012938_1_4687.
- PPi + 6-O-phosphonato-beta-D-fructofuranose -> H+ + Phosphate + 1,6-di-O-phosphonato-beta-D-fructofuranose in the cytosol. diphosphate:beta-D-fructose-6-phosphate 1-phosphotransferase (EC 2.7.1.90), encoded by CP012938_1_152 or CP012938_1_2064 or CP012938_1_3427.
- ATP + 6-O-phosphonato-beta-D-fructofuranose -> H+ + ADP + 1,6-di-O-phosphonato-beta-D-fructofuranose in the cytosol. ATP:D-fructose-6-phosphate 1-phosphotransferase (EC 2.7.1.11), encoded by CP012938_1_2064 or CP012938_1_3427.

Genes: CP012938_1_2893, CP012938_1_4687, CP012938_1_2064, CP012938_1_3427, CP012938_1_152, CP012938_1_3973, CP012938_1_4453, CP012938_1_1683, CP012938_1_1741, CP012938_1_1721, CP012938_1_1684, CP012938_1_2341, CP012938_1_3493